AGORA2 Streptococcus agalactiae GB00112: Nucleotide interconversion
Organism: Streptococcus agalactiae GB00112
70 reactions and 49 genes.

reaction | equation | compartment | EC | gene rule | PMID
23PDE2: 2,3-Cyclic UMP 3-nucleotidohydrolase | 2,3-cyclic UMP(1-) + H2O → 3-UMP(2-) + H+ | cytosol | 3.1.4.16 | WP_000033913.1 or GB112_RS119930 | -
23PDE4: 2,3-Cyclic CMP 3-nucleotidohydrolase | 2,3-Cyclic CMP + H2O → 3-cmp + H+ | cytosol | 3.1.4.16 | GB112_RS119930 or WP_000033913.1 | -
23PDE7: 2,3-Cyclic AMP 3-nucleotidohydrolase | 2,3-Cyclic AMP + H2O → 3-AMP(2-) + H+ | cytosol | 3.1.4.16 | WP_000033913.1 or GB112_RS119930 | -
23PDE9: 2,3-Cyclic GMP 3-nucleotidohydrolase | 2,3-Cyclic GMP + H2O → 3-GMP + H+ | cytosol | 3.1.4.16 | WP_000033913.1 or GB112_RS119930 | -
ADK1: Adenylate Kinase | AMP + ATP ⇌ 2 ADP | cytosol | 2.7.4.3 | 1178526.3.1670_17.peg | -
ADK3: Adentylate Kinase (GTP) | AMP + GTP ⇌ ADP + GDP | cytosol | 2.7.4.10, 2.7.4.4 | 1178526.3.1670_17.peg | -
ADNCYC: Adenylate Cyclase | ATP → 3,5-cyclic AMP(1-) + Diphosphate | cytosol | 4.6.1.1 | (GB112_RS115475 or WP_000149079.1) or (WP_000149079.1 or GB112_RS115475) | -
ADPRDP: ADPribose Diphosphatase | ADPribose + H2O → AMP + 2 H+ + alpha-D-Ribose 5-phosphate | cytosol | 3.6.1.13 | QOR44_RS07540 [WP_000344991.1] or GB112_RS119260 | -
BPNT: 3, 5-Bisphosphate Nucleotidase | H2O + adenosine 3,5-bismonophosphate(4-) → AMP + phosphate | cytosol | 3.1.3.7, 3.1.3.97 | - | -
CYTDK1: ATPcytidine 5-Phosphotransferase | ATP + Cytidine → ADP + CMP + H+ | cytosol | 2.7.1.213, 2.7.1.48 | GB112_RS117555 or WP_001227819.1 | -
CYTDK2: cytidine kinase (GTP) | Cytidine + GTP → CMP + GDP + H+ | cytosol | 2.7.1.213, 2.7.1.48 | GB112_RS117555 or WP_001227819.1 | -
CYTK1: Cytidylate Kinase (CMP) | ATP + CMP ⇌ ADP + CDP | cytosol | 2.7.4.14, 2.7.4.25 | GB112_RS110845 or cmk [WP_001084720.1] | -
ADK5: adenylate kinase (CTP) | AMP + CTP ⇌ ADP + CDP | cytosol | - | 1178526.3.1670_17.peg | -
NDPK3: Nucleoside-Diphosphate Kinase (ATP:CDP) | ATP + CDP ⇌ ADP + CTP | cytosol | 2.7.4.6 | GB112_RS114725 or WP_000438312.1 | -
RNTR3: ribonucleoside-triphosphate reductase (CTP) | CTP + Reduced thioredoxin → dCTP + H2O + Oxidized thioredoxin | cytosol | 1.17.4.2 | GB112_RS114460 | -
ADK8: adenylate kinase (dCTP) | AMP + dCTP ⇌ ADP + dCDP | cytosol | - | 1178526.3.1670_17.peg | -
CYTK2: Cytidylate Kinase (dCMP) | ATP + dCMP ⇌ ADP + dCDP | cytosol | 2.7.4.13, 2.7.4.14, 2.7.4.25 | GB112_RS110845 or cmk [WP_001084720.1] | -
NDPK7: Nucleoside-Diphosphate Kinase (ATP:dCDP) | ATP + dCDP ⇌ ADP + dCTP | cytosol | 2.7.4.6 | GB112_RS114725 or WP_000438312.1 | -
RNDR3: Ribonucleoside-Diphosphate Reductase (CDP) | CDP + Reduced thioredoxin → dCDP + H2O + Oxidized thioredoxin | cytosol | 1.17.4.1 | (GB112_RS112880 or GB112_RS117595) and (GB112_RS112890 or GB112_RS117590) and (GB112_RS119925 or GB112_RS112885) | -
DURIK1: Deoxyuridine Kinase (ATP:Deoxyuridine) | ATP + Deoxyuridine → ADP + dUMP + H+ | cytosol | 2.7.1.145, 2.7.1.21 | GB112_RS115385 or QOR44_RS05390 [WP_000068109.1] | -
TMDS: Thymidylate Synthase | dUMP + 5,10-Methylenetetrahydrofolate → 7,8-Dihydrofolate + dTMP | cytosol | 2.1.1.45 | 1178526.3.1930_20.peg | -
DTMPK: DTMP Kinase | ATP + dTMP → ADP + dTDP | cytosol | 2.7.4.12, 2.7.4.13, 2.7.4.9 | GB112_RS119025 or WP_000715592.1 | -
ADK10: adenylate kinase (dTTP) | AMP + dTTP ⇌ ADP + dTDP | cytosol | - | 1178526.3.1670_17.peg | -
NDPK4: Nucleoside-Diphosphate Kinase (ATP:dTDP) | ATP + dTDP ⇌ ADP + dTTP | cytosol | 2.7.4.6 | GB112_RS114725 or WP_000438312.1 | -
URIDK3: ATP:dUMP Phosphotransferase | ATP + dUMP ⇌ ADP + dUDP | cytosol | 3.2.1.18 | GB112_RS116575 or gmk [WP_000003861.1] | -
ADK11: adenylate kinase (dUTP) | AMP + dUTP ⇌ ADP + dUDP | cytosol | - | 1178526.3.1670_17.peg | -
NDPK6: Nucleoside-Diphosphate Kinase (ATP:dUDP) | ATP + dUDP ⇌ ADP + dUTP | cytosol | 2.7.4.6 | GB112_RS114725 or WP_000438312.1 | -
DURIPP: Deoxyuridine Phosphorylase | Deoxyuridine + phosphate ⇌ 2-Deoxy-D-ribose 1-phosphate + uracil | cytosol | 2.4.2.1, 2.4.2.2, 2.4.2.3, 2.4.2.4 | (GB112_RS116750 or GB112_RS116740) or (WP_000173383.1 or WP_000022110.1) | -
NDPK1: Nucleoside-Diphosphate Kinase (ATP:GDP) | ATP + GDP ⇌ ADP + GTP | cytosol | 2.7.4.6 | GB112_RS114725 or WP_000438312.1 | -
NDPK10: Nucleoside-Diphosphate Kinase (ATP:DIDP) | ATP + dIDP ⇌ ADP + dITP(4-) | cytosol | 2.7.4.6 | WP_000438312.1 | -
NDPK2: Nucleoside-Diphosphate Kinase (ATP:UDP) | ATP + UDP ⇌ ADP + UTP | cytosol | 2.7.4.6 | 1178526.3.1207_16.peg | -
CTPS1: CTP Synthase (NH3) | ATP + Ammonium + UTP → ADP + CTP + 2 H+ + phosphate | cytosol | 6.3.4.2 | GB112_RS117260 or (GB112_RS118770 or WP_000514053.1) | -
CYTDK4: UTPcytidine 5-phosphotransferase | Cytidine + UTP → CMP + H+ + UDP | cytosol | 2.7.1.48 | GB112_RS117555 or WP_001227819.1 | -
RNTR4: ribonucleoside-triphosphate reductase (UTP) | Reduced thioredoxin + UTP → dUTP + H2O + Oxidized thioredoxin | cytosol | 1.17.4.2 | GB112_RS114460 | -
UTPATPT: Uridine triphosphate:AMP phosphotransferase | AMP + UTP ⇌ ADP + UDP | cytosol | 2.7.4.10 | 1178526.3.1670_17.peg | -
NPPH: ATP:nucleoside-phosphate phosphotransferase | ATP + Nucleoside phosphate ⇌ ADP + Nucleoside diphosphate | cytosol | - | gmk [WP_000003861.1] or GB112_RS116575 | -
NTD7: 5-Nucleotidase (AMP) | AMP + H2O → Adenosine + phosphate | cytosol | 3.1.3.5 | GB112_RS111160 | -
ADNK1: Adenosine Kinase | Adenosine + ATP → ADP + AMP + H+ | cytosol | 2.7.1.20, 2.7.1.74 | GB112_RS115835 or coaE [WP_000930246.1] | -
PUNP1: Purine-Nucleoside Phosphorylase (Adenosine) | Adenosine + phosphate ⇌ Adenine + alpha-D-Ribose 1-phosphate | cytosol | 2.4.2.1 | (GB112_RS116740 or GB112_RS116750) or (WP_000173383.1 or WP_000022110.1) | -
PUNP7: Purine-Nucleoside Phosphorylase (Xanthosine) | phosphate + xanthosine ⇌ alpha-D-Ribose 1-phosphate + Xanthine | cytosol | 2.4.2.-, 2.4.2.1 | (GB112_RS116740 or GB112_RS116750) or (WP_000022110.1 or WP_000173383.1) | -
RNDR1: Ribonucleoside-Diphosphate Reductase (ADP) | ADP + Reduced thioredoxin → dADP + H2O + Oxidized thioredoxin | cytosol | 1.17.4.1 | (GB112_RS119925 or GB112_RS112885) and (GB112_RS117590 or GB112_RS112890) and (GB112_RS112880 or GB112_RS117595) | -
ADK7: adenylate kinase (dATP) | AMP + dATP ⇌ ADP + dADP | cytosol | - | 1178526.3.1670_17.peg | -
GK2: guanylate kinase (GMPdATP) | dATP + GMP ⇌ dADP + GDP | cytosol | 2.7.4.8 | GB112_RS116575 or gmk [WP_000003861.1] | -
NDPK8: Nucleoside-Diphosphate Kinase (ATP:dADP) | ATP + dADP ⇌ ADP + dATP | cytosol | 2.7.4.6 | GB112_RS114725 or WP_000438312.1 | -
r0345: ATP:AMP Phosphotransferase Ec:2.7.4.11 | ATP + dAMP(2-) ⇌ ADP + dADP | cytosol | 2.7.4.11 | WP_001050424.1 or GB112_RS112505 | -
RNDR2: Ribonucleoside-Diphosphate Reductase (GDP) | GDP + Reduced thioredoxin → dGDP + H2O + Oxidized thioredoxin | cytosol | 1.17.4.1 | (GB112_RS112890 or GB112_RS117590) and (GB112_RS119925 or GB112_RS112885) and (GB112_RS112880 or GB112_RS117595) | -
ADK9: adenylate kinase (dGTP) | AMP + dGTP ⇌ ADP + dGDP | cytosol | - | 1178526.3.1670_17.peg | -
DGK1: Deoxyguanylate Kinase (dGMP:ATP) | ATP + dGMP ⇌ ADP + dGDP | cytosol | 2.7.4.12, 2.7.4.13, 2.7.4.8 | (gmk [WP_000003861.1] or GB112_RS116575) or (GB112_RS116575 or gmk [WP_000003861.1]) | -
NDPK5: Nucleoside-Diphosphate Kinase (ATP:dGDP) | ATP + dGDP ⇌ ADP + dGTP | cytosol | 2.7.4.6 | GB112_RS114725 or WP_000438312.1 | -
NTPTP1: Nucleoside triphosphate tripolyhydrolase | dGTP + H2O → Deoxyguanosine + triphosphate(5-) | cytosol | 3.1.5.1 | GB112_RS113560 | -
r0456: ATP:Deoxyguanosine 5-Phosphotransferase | ATP + Deoxyguanosine → ADP + dGMP + H+ | cytosol | 2.7.1.113 | (GB112_RS118450 and (WP_000909520.1 or GB112_RS118450)) or GB112_RS118450 | -
NTD8: 5-Nucleotidase (dGMP) | dGMP + H2O → Deoxyguanosine + phosphate | cytosol | 3.1.3.5, 3.1.3.89 | GB112_RS111160 | -
ADK2: adenylate kinase (Inorganic triphosphate) | AMP + triphosphate(5-) ⇌ ADP + Diphosphate | cytosol | 2.7.4.3 | WP_001050424.1 or GB112_RS112505 | -
RNDR4: Ribonucleoside-Diphosphate Reductase (UDP) | Reduced thioredoxin + UDP → dUDP + H2O + Oxidized thioredoxin | cytosol | 1.17.4.1 | (GB112_RS112890 or GB112_RS117590) and (GB112_RS119925 or GB112_RS112885) and (GB112_RS112880 or GB112_RS117595) | -
RNTR1: ribonucleoside-triphosphate reductase (ATP) | ATP + Reduced thioredoxin → dATP + H2O + Oxidized thioredoxin | cytosol | 1.17.4.2 | GB112_RS114460 | -
RNTR2: ribonucleoside-triphosphate reductase (GTP) | GTP + Reduced thioredoxin → dGTP + H2O + Oxidized thioredoxin | cytosol | 1.17.4.2 | GB112_RS114460 | -
TMDK1: Thymidine Kinase (ATP:Thymidine) | ATP + Thymidine → ADP + dTMP + H+ | cytosol | 2.7.1.145, 2.7.1.21 | QOR44_RS05390 [WP_000068109.1] or GB112_RS115385 | -
UMPK: UMP Kinase | ATP + UMP ⇌ ADP + UDP | cytosol | 2.7.4.14, 2.7.4.22, 2.7.4.4 | (WP_001050424.1 or GB112_RS112505) or (GB112_RS116575 or gmk [WP_000003861.1]) | -
ADSS: Adenylosuccinate Synthase | L-aspartate + GTP + IMP → N6-(1,2-Dicarboxyethyl)-AMP + GDP + 2 H+ + phosphate | cytosol | 6.3.4.4 | 1178526.3.426.peg | -
CYTDK3: ITPcytidine 5-phosphotransferase | Cytidine + ITP(3-) → CMP + H+ + IDP(3-) | cytosol | 2.7.4.14 | cmk [WP_001084720.1] or GB112_RS110845 | -
NDPK9: Nucleoside-Diphosphate Kinase (ATP:IDP) | ATP + IDP(3-) ⇌ ADP + ITP(3-) | cytosol | 2.7.4.6 | GB112_RS114725 or WP_000438312.1 | -
DADA: Deoxyadenosine Deaminase | 2-deoxyadenosine + H2O + H+ → Deoxyinosine + Ammonium | cytosol | 3.5.4.4 | WP_000189636.1 or GB112_RS120065 | -
DADNK: Deoxyadenosine Kinase | ATP + 2-deoxyadenosine → ADP + dAMP(2-) + H+ | cytosol | 2.7.1.145, 2.7.1.74, 2.7.1.76 | (WP_000909520.1 or GB112_RS118450) and GB112_RS118450 | -
NTD6: 5-Nucleotidase (dAMP) | dAMP(2-) + H2O → 2-deoxyadenosine + phosphate | cytosol | 3.1.3.5, 3.1.3.89 | GB112_RS111160 | -
GK1: Guanylate Kinase (GMP:ATP) | ATP + GMP ⇌ ADP + GDP | cytosol | 2.7.4.8 | (GB112_RS116575 or gmk [WP_000003861.1]) or (GB112_RS116575 or gmk [WP_000003861.1]) | -
GMPR: GMP Reductase | GMP + 2 H+ + NADPH → IMP + NADP+ + Ammonium | cytosol | 1.7.1.7 | 1178526.3.1061.peg | -
IMPD: IMP Dehydrogenase | H2O + IMP + NAD+ → H+ + NADH + Xanthosine 5-phosphate | cytosol | 1.1.1.205 | 1178526.3.1168_19.peg | -
GMPS2: GMP Synthase | ATP + L-glutamine + H2O + Xanthosine 5-phosphate → AMP + L-glutamate + GMP + 2 H+ + Diphosphate | cytosol | 6.3.5.2 | 1178526.3.1524_17.peg | -
NTD9: 5-Nucleotidase (GMP) | GMP + H2O → Guanosine + phosphate | cytosol | 3.1.3.5 | GB112_RS111160 | -
NTD10: 5-Nucleotidase (XMP) | H2O + Xanthosine 5-phosphate → phosphate + xanthosine | cytosol | 3.1.3.5 | GB112_RS111160 | -